Tyrosine metabolism in an organism or community that the file does not name
Subsystem of 163 (emmaatlls/git_repository_emma), a genome-scale metabolic model of an organism or community that the file does not name. It holds 6 reactions and 10 genes.
The model file names no subsystems; reactions are grouped by the subsystem or pathway that their identifiers have in BiGG, VMH, KEGG or MetaCyc, so a group may be only a fragment of its pathway.

reaction | equation | compartment | EC | gene rule | PMID
4 Hydroxyphenylpyruvateoxygen oxidoreductase | 3-(4-Hydroxyphenyl)pyruvate + O2 → CO2 + Homogentisate | cytosol | 1.13.11.27 | PLDIME_04789 | -
Homogentisateoxygen 1 2 oxidoreductase  decyclizing | Homogentisate + O2 → 4 Maleylacetoacetate + H+ | cytosol | 1.13.11.5 | PLDIME_01203 | -
Maleylacetoacetate isomerase | 4 Maleylacetoacetate → 4 Fumarylacetoacetate | cytosol | 5.2.1.2 | PLDIME_01201 or PLDIME_02174 or PLDIME_03270 or PLDIME_03771 | -
Fumarylacetoacetase | 4 Fumarylacetoacetate + H2O → Acetoacetate + Fumarate + H+ | cytosol | 3.7.1.2 | PLDIME_01202 | -
2-hydroxyhepta-2,4-diene-1,7-dioate isomerase | 2-Hydroxyhepta-2-4-dienedioate ⇌ 2-Oxohept-3-ene-1,7-dioate | cytosol | - | PLDIME_05186 or PLDIME_05187 | -
2-oxo-hept-3-ene-1,7-dioate hydratase | 2-Oxohept-3-ene-1,7-dioate + H2O → 2,4-Dihydroxyhept-2-enedioate | cytosol | 4.2.1.- | PLDIME_05181 | -